Cardiolipin Biosynthesis CL(a-15:0/17:0/a-17:0/23:0) (SMP0224523)

Organism: Homo sapiens
Category: Metabolite Pathway / Metabolic

Description:
Cardiolipin (CL) is an important component of the inner mitochondrial membrane where it constitutes about 20% of the total lipid composition. It is essential for the optimal function of numerous enzymes that are involved in mitochondrial energy metabolism (Wikipedia). Cardiolipin biosynthesis occurs mainly in the mitochondria, but there also exists an alternative synthesis route for CDP-diacylglycerol that takes place in the endoplasmic reticulum. This second route may supplement this pathway. All membrane-localized enzymes are coloured dark green in the image. First, dihydroxyacetone phosphate (or glycerone phosphate) from glycolysis is used by the cytosolic enzyme glycerol-3-phosphate dehydrogenase [NAD(+)] to synthesize sn-glycerol 3-phosphate. Second, the mitochondrial outer membrane enzyme glycerol-3-phosphate acyltransferase esterifies an acyl-group to the sn-1 position of sn-glycerol 3-phosphate to form 1-acyl-sn-glycerol 3-phosphate (lysophosphatidic acid or LPA). Third, the enzyme 1-acyl-sn-glycerol-3-phosphate acyltransferase converts LPA into phosphatidic acid (PA or 1,2-diacyl-sn-glycerol 3-phosphate) by esterifying an acyl-group to the sn-2 position of the glycerol backbone. PA is then transferred to the inner mitochondrial membrane to continue cardiolipin synthesis. Fourth, magnesium-dependent phosphatidate cytidylyltransferase catalyzes the conversion of PA into CDP-diacylglycerol. Fifth, CDP-diacylglycerol--glycerol-3-phosphate 3-phosphatidyltransferase synthesizes phosphatidylglycerophosphate (PGP). Sixth, phosphatidylglycerophosphatase and protein-tyrosine phosphatase dephosphorylates PGP to form phosphatidylglycerol (PG). Last, cardiolipin synthase catalyzes the synthesis of cardiolipin by transferring a phosphatidyl group from a second CDP-diacylglycerol to PG. It requires a divalent metal cation cofactor.

References:
PMID 16678169, PMID 21173190, PMID 22409430, PMID 18238778, PMID 24549054, PMID 7772607, PMID 14702039, PMID 17974005